A KEGG organism pathway
Organism: Flavobacterium sediminilitoris (Prokaryotes > Bacteria > Bacteroidota > Flavobacterium)
Projected from a reference pathway through KEGG orthologs, so not all of it need apply to this organism.

Reaction sequence 1:
1. Pyruvate => (S)-2-Acetolactate. (S)-2-Acetolactate + CO2 <=> 2 Pyruvate (R00226, EC 2.2.1.6). Catalysed by acetolactate synthase I/II/III large subunit: ilvB (LXD69_08990); acetolactate synthase I/III small subunit: ilvN (LXD69_08985).
2. (S)-2-Acetolactate <=> 3-Hydroxy-3-methyl-2-oxobutanoic acid (R05071, EC 1.1.1.86). Catalysed by ketol-acid reductoisomerase: ilvC (LXD69_08980).
3. 3-Hydroxy-3-methyl-2-oxobutanoic acid => (R)-2,3-Dihydroxy-3-methylbutanoate. (R)-2,3-Dihydroxy-3-methylbutanoate + NADP+ <=> 3-Hydroxy-3-methyl-2-oxobutanoic acid + NADPH + H+ (R04440, EC 1.1.1.86). Catalysed by ketol-acid reductoisomerase: ilvC.
  Alternative to steps 2-3: (S)-2-Acetolactate => (R)-2,3-Dihydroxy-3-methylbutanoate. (R)-2,3-Dihydroxy-3-methylbutanoate + NADP+ <=> (S)-2-Acetolactate + NADPH + H+ (R04439, EC 1.1.1.86). Catalysed by ketol-acid reductoisomerase: ilvC.
4. (R)-2,3-Dihydroxy-3-methylbutanoate => 3-Methyl-2-oxobutanoic acid. (R)-2,3-Dihydroxy-3-methylbutanoate <=> 3-Methyl-2-oxobutanoic acid + H2O (R04441, EC 4.2.1.9). Catalysed by dihydroxy-acid dehydratase: ilvD (LXD69_08995).
5. 3-Methyl-2-oxobutanoic acid <=> L-Valine. L-Valine + 2-Oxoglutarate <=> 3-Methyl-2-oxobutanoic acid + L-Glutamate (R01214, EC 2.6.1.42). Catalysed by branched-chain amino acid aminotransferase: LXD69_09000, LXD69_09695, LXD69_12830.
6. New starting compound: 2-Oxobutanoate => (S)-2-Aceto-2-hydroxybutanoate. Pyruvate + 2-Oxobutanoate <=> (S)-2-Aceto-2-hydroxybutanoate + CO2 (R08648, EC 2.2.1.6). Catalysed by acetolactate synthase I/II/III large subunit: ilvB; acetolactate synthase I/III small subunit: ilvN.
7. (S)-2-Aceto-2-hydroxybutanoate <=> (R)-3-Hydroxy-3-methyl-2-oxopentanoate (R05069, EC 1.1.1.86). Catalysed by ketol-acid reductoisomerase: ilvC.
8. (R)-3-Hydroxy-3-methyl-2-oxopentanoate => (R)-2,3-Dihydroxy-3-methylpentanoate. (R)-2,3-Dihydroxy-3-methylpentanoate + NADP+ <=> (R)-3-Hydroxy-3-methyl-2-oxopentanoate + NADPH + H+ (R05068, EC 1.1.1.86). Catalysed by ketol-acid reductoisomerase: ilvC.
9. (R)-2,3-Dihydroxy-3-methylpentanoate => (S)-3-Methyl-2-oxopentanoic acid. (R)-2,3-Dihydroxy-3-methylpentanoate <=> (S)-3-Methyl-2-oxopentanoic acid + H2O (R05070, EC 4.2.1.9). Catalysed by dihydroxy-acid dehydratase: ilvD.
10. (S)-3-Methyl-2-oxopentanoic acid <=> L-Isoleucine. L-Isoleucine + 2-Oxoglutarate <=> (S)-3-Methyl-2-oxopentanoic acid + L-Glutamate (R02199, EC 2.6.1.42). Catalysed by branched-chain amino acid aminotransferase: LXD69_09000, LXD69_09695, LXD69_12830.

Reaction sequence 2:
1. L-Aspartate => 4-Phospho-L-aspartate. ATP + L-Aspartate <=> ADP + 4-Phospho-L-aspartate (R00480, EC 2.7.2.4). Catalysed by aspartate kinase: LXD69_03875; bifunctional aspartokinase / homoserine dehydrogenase 1: thrA (LXD69_03600), thrA (LXD69_16005).
2. 4-Phospho-L-aspartate => L-Aspartate 4-semialdehyde. L-Aspartate 4-semialdehyde + Orthophosphate + NADP+ <=> 4-Phospho-L-aspartate + NADPH + H+ (R02291, EC 1.2.1.11). Catalysed by aspartate-semialdehyde dehydrogenase: LXD69_03935.
3. L-Aspartate 4-semialdehyde => (2S,4S)-4-Hydroxy-2,3,4,5-tetrahydrodipicolinate. L-Aspartate 4-semialdehyde + Pyruvate <=> (2S,4S)-4-Hydroxy-2,3,4,5-tetrahydrodipicolinate + H2O (R10147, EC 4.3.3.7). Catalysed by 4-hydroxy-tetrahydrodipicolinate synthase: LXD69_02005, dapA (LXD69_11100).
4. (2S,4S)-4-Hydroxy-2,3,4,5-tetrahydrodipicolinate => 2,3,4,5-Tetrahydrodipicolinate. 2,3,4,5-Tetrahydrodipicolinate + NAD+ + H2O <=> (2S,4S)-4-Hydroxy-2,3,4,5-tetrahydrodipicolinate + NADH + H+ (R04198, EC 1.17.1.8). Catalysed by 4-hydroxy-tetrahydrodipicolinate reductase: dapB (LXD69_09450). Alternatively: 2,3,4,5-Tetrahydrodipicolinate + NADP+ + H2O <=> (2S,4S)-4-Hydroxy-2,3,4,5-tetrahydrodipicolinate + NADPH + H+ (R04199, EC 1.17.1.8). Catalysed by 4-hydroxy-tetrahydrodipicolinate reductase: dapB.
5. 2,3,4,5-Tetrahydrodipicolinate => LL-2,6-Diaminoheptanedioate. LL-2,6-Diaminoheptanedioate + 2-Oxoglutarate <=> 2,3,4,5-Tetrahydrodipicolinate + L-Glutamate + H2O (R07613, EC 2.6.1.83). Catalysed by LL-diaminopimelate aminotransferase: LXD69_03560.
6. LL-2,6-Diaminoheptanedioate <=> meso-2,6-Diaminoheptanedioate (R02735, EC 5.1.1.7). Catalysed by diaminopimelate epimerase: dapF (LXD69_00040).
7. meso-2,6-Diaminoheptanedioate => L-Lysine. meso-2,6-Diaminoheptanedioate <=> L-Lysine + CO2 (R00451, EC 4.1.1.20). Catalysed by diaminopimelate decarboxylase: lysA (LXD69_12230).

Reaction sequence 3:
1. 5-Phospho-alpha-D-ribose 1-diphosphate => 1-(5-Phospho-D-ribosyl)-ATP. 1-(5-Phospho-D-ribosyl)-ATP + Diphosphate <=> ATP + 5-Phospho-alpha-D-ribose 1-diphosphate (R01071, EC 2.4.2.17). Catalysed by ATP phosphoribosyltransferase: hisG (LXD69_14520).
2. 1-(5-Phospho-D-ribosyl)-ATP => Phosphoribosyl-AMP. 1-(5-Phospho-D-ribosyl)-ATP + H2O <=> Phosphoribosyl-AMP + Diphosphate (R04035, EC 3.6.1.31). Catalysed by phosphoribosyl-AMP cyclohydrolase / phosphoribosyl-ATP pyrophosphohydrolase: hisIE (LXD69_14485).
3. Phosphoribosyl-AMP => 5-(5-Phospho-D-ribosylaminoformimino)-1-(5-phosphoribosyl)-imidazole-4-carboxamide. Phosphoribosyl-AMP + H2O <=> 5-(5-Phospho-D-ribosylaminoformimino)-1-(5-phosphoribosyl)-imidazole-4-carboxamide (R04037, EC 3.5.4.19). Catalysed by phosphoribosyl-AMP cyclohydrolase / phosphoribosyl-ATP pyrophosphohydrolase: hisIE.
4. 5-(5-Phospho-D-ribosylaminoformimino)-1-(5-phosphoribosyl)-imidazole-4-carboxamide <=> N-(5'-Phospho-D-1'-ribulosylformimino)-5-amino-1-(5''-phospho-D-ribosyl)-4-imidazolecarboxamide (R04640, EC 5.3.1.16). Catalysed by phosphoribosylformimino-5-aminoimidazole carboxamide ribotide isomerase: hisA (LXD69_14495).
5. N-(5'-Phospho-D-1'-ribulosylformimino)-5-amino-1-(5''-phospho-D-ribosyl)-4-imidazolecarboxamide => D-erythro-1-(Imidazol-4-yl)glycerol 3-phosphate. N-(5'-Phospho-D-1'-ribulosylformimino)-5-amino-1-(5''-phospho-D-ribosyl)-4-imidazolecarboxamide + L-Glutamine <=> D-erythro-1-(Imidazol-4-yl)glycerol 3-phosphate + 1-(5'-Phosphoribosyl)-5-amino-4-imidazolecarboxamide + L-Glutamate (R04558, EC 4.3.2.10). Catalysed by imidazole glycerol-phosphate synthase subunit HisF: hisF (LXD69_14490); imidazole glycerol-phosphate synthase subunit HisH: hisH (LXD69_14500).
6. D-erythro-1-(Imidazol-4-yl)glycerol 3-phosphate => 3-(Imidazol-4-yl)-2-oxopropyl phosphate. D-erythro-1-(Imidazol-4-yl)glycerol 3-phosphate <=> 3-(Imidazol-4-yl)-2-oxopropyl phosphate + H2O (R03457, EC 4.2.1.19). Catalysed by imidazoleglycerol-phosphate dehydratase / histidinol-phosphatase: hisB (LXD69_14505).
7. 3-(Imidazol-4-yl)-2-oxopropyl phosphate => L-Histidinol phosphate. L-Histidinol phosphate + 2-Oxoglutarate <=> 3-(Imidazol-4-yl)-2-oxopropyl phosphate + L-Glutamate (R03243, EC 2.6.1.9). Catalysed by histidinol-phosphate aminotransferase: hisC (LXD69_14510).
8. L-Histidinol phosphate => L-Histidinol. L-Histidinol phosphate + H2O <=> L-Histidinol + Orthophosphate (R03013, EC 3.1.3.15). Catalysed by imidazoleglycerol-phosphate dehydratase / histidinol-phosphatase: hisB.
9. L-Histidinol => L-Histidinal. L-Histidinol + NAD+ <=> L-Histidinal + NADH + H+ (R03012, EC 1.1.1.23). Catalysed by histidinol dehydrogenase: hisD (LXD69_14515).
10. L-Histidinal => L-Histidine. L-Histidinal + H2O + NAD+ <=> L-Histidine + NADH + H+ (R01163, EC 1.1.1.23). Catalysed by histidinol dehydrogenase: hisD.

Reaction sequence 4:
1. Chorismate => Anthranilate. Chorismate + Ammonia <=> Anthranilate + Pyruvate + H2O (R00985, EC 4.1.3.27). Catalysed by anthranilate synthase component I: LXD69_15070; anthranilate synthase component II: LXD69_15075. Alternatively: Chorismate + L-Glutamine <=> Anthranilate + Pyruvate + L-Glutamate (R00986, EC 4.1.3.27). Catalysed by anthranilate synthase component I: LXD69_15070; anthranilate synthase component II: LXD69_15075.
2. Anthranilate => N-(5-Phospho-D-ribosyl)anthranilate. N-(5-Phospho-D-ribosyl)anthranilate + Diphosphate <=> Anthranilate + 5-Phospho-alpha-D-ribose 1-diphosphate (R01073, EC 2.4.2.18). Catalysed by anthranilate phosphoribosyltransferase: trpD (LXD69_15080).
3. N-(5-Phospho-D-ribosyl)anthranilate <=> 1-(2-Carboxyphenylamino)-1-deoxy-D-ribulose 5-phosphate (R03509, EC 5.3.1.24). Catalysed by phosphoribosylanthranilate isomerase: LXD69_15090.
4. 1-(2-Carboxyphenylamino)-1-deoxy-D-ribulose 5-phosphate => Indoleglycerol phosphate. 1-(2-Carboxyphenylamino)-1-deoxy-D-ribulose 5-phosphate <=> Indoleglycerol phosphate + CO2 + H2O (R03508, EC 4.1.1.48). Catalysed by indole-3-glycerol phosphate synthase: trpC (LXD69_15085).
5. Indoleglycerol phosphate => L-Tryptophan. L-Serine + Indoleglycerol phosphate <=> L-Tryptophan + D-Glyceraldehyde 3-phosphate + H2O (R02722, EC 4.2.1.20). Catalysed by tryptophan synthase alpha chain: trpA (LXD69_15100); tryptophan synthase beta chain: trpB (LXD69_15095).

Reaction sequence 5:
1. Glycerone phosphate <=> D-Glyceraldehyde 3-phosphate. D-Glyceraldehyde 3-phosphate <=> Glycerone phosphate (R01015, EC 5.3.1.1). Catalysed by triosephosphate isomerase (TIM): tpiA (LXD69_14100).
2. D-Glyceraldehyde 3-phosphate <=> 3-Phospho-D-glyceroyl phosphate. D-Glyceraldehyde 3-phosphate + Orthophosphate + NAD+ <=> 3-Phospho-D-glyceroyl phosphate + NADH + H+ (R01061, EC 1.2.1.12). Catalysed by glyceraldehyde 3-phosphate dehydrogenase (phosphorylating): LXD69_00050, gap (LXD69_09360), gap (LXD69_12565).
3. 3-Phospho-D-glyceroyl phosphate <=> 3-Phospho-D-glycerate. ATP + 3-Phospho-D-glycerate <=> ADP + 3-Phospho-D-glyceroyl phosphate (R01512, EC 2.7.2.3). Catalysed by phosphoglycerate kinase: LXD69_05125.
4. 3-Phospho-D-glycerate <=> 2-Phospho-D-glycerate. 2-Phospho-D-glycerate <=> 3-Phospho-D-glycerate (R01518, EC 5.4.2.12). Catalysed by 2,3-bisphosphoglycerate-independent phosphoglycerate mutase: gpmI (LXD69_02370).
5. 2-Phospho-D-glycerate <=> Phosphoenolpyruvate. 2-Phospho-D-glycerate <=> Phosphoenolpyruvate + H2O (R00658, EC 4.2.1.11). Catalysed by enolase 1/2/3: eno (LXD69_00840).
6. Phosphoenolpyruvate => Pyruvate. ATP + Pyruvate <=> ADP + Phosphoenolpyruvate (R00200, EC 2.7.1.40). Catalysed by pyruvate kinase: pyk (LXD69_06100).

Reaction sequence 6:
1. L-Aspartate => 4-Phospho-L-aspartate. Reaction R00480 (LXD69_03875, thrA), as in step 1 of reaction sequence 2.
2. 4-Phospho-L-aspartate => L-Aspartate 4-semialdehyde. Reaction R02291 (LXD69_03935), as in step 2 of reaction sequence 2.
3. L-Aspartate 4-semialdehyde => L-Homoserine. L-Homoserine + NAD+ <=> L-Aspartate 4-semialdehyde + NADH + H+ (R01773, EC 1.1.1.3). Catalysed by bifunctional aspartokinase / homoserine dehydrogenase 1: thrA. Alternatively: L-Homoserine + NADP+ <=> L-Aspartate 4-semialdehyde + NADPH + H+ (R01775, EC 1.1.1.3). Catalysed by bifunctional aspartokinase / homoserine dehydrogenase 1: thrA.
4. L-Homoserine => O-Phospho-L-homoserine. ATP + L-Homoserine <=> ADP + O-Phospho-L-homoserine (R01771, EC 2.7.1.39). Catalysed by homoserine kinase: LXD69_16010.
5. O-Phospho-L-homoserine => L-Threonine. O-Phospho-L-homoserine + H2O <=> L-Threonine + Orthophosphate (R01466, EC 4.2.3.1). Catalysed by threonine synthase: thrC (LXD69_16015).

Reaction sequence 7:
1. D-Fructose 6-phosphate + D-Glyceraldehyde 3-phosphate <=> D-Erythrose 4-phosphate + D-Xylulose 5-phosphate (R01067, EC 2.2.1.1). Catalysed by transketolase: LXD69_10910, LXD69_10915.
2. D-Erythrose 4-phosphate + D-Fructose 6-phosphate <=> Sedoheptulose 7-phosphate + D-Glyceraldehyde 3-phosphate. Sedoheptulose 7-phosphate + D-Glyceraldehyde 3-phosphate <=> D-Erythrose 4-phosphate + D-Fructose 6-phosphate (R08575, EC 2.2.1.2). Catalysed by transaldolase: fsa (LXD69_14005).
3. Sedoheptulose 7-phosphate + D-Glyceraldehyde 3-phosphate <=> D-Ribose 5-phosphate + D-Xylulose 5-phosphate (R01641, EC 2.2.1.1). Catalysed by transketolase: LXD69_10910, LXD69_10915.
4. D-Xylulose 5-phosphate <=> D-Ribulose 5-phosphate. D-Ribulose 5-phosphate <=> D-Xylulose 5-phosphate (R01529, EC 5.1.3.1). Catalysed by ribulose-phosphate 3-epimerase: rpe (LXD69_08555).
5. D-Ribulose 5-phosphate <=> D-Ribose 5-phosphate. D-Ribose 5-phosphate <=> D-Ribulose 5-phosphate (R01056, EC 5.3.1.6). Catalysed by ribose 5-phosphate isomerase B: rpiB (LXD69_05255).

Reaction sequence 8:
1. Oxaloacetate + Acetyl-CoA => Citrate. Citrate + CoA <=> Acetyl-CoA + H2O + Oxaloacetate (R00351, EC 2.3.3.1). Catalysed by citrate synthase: LXD69_00810.
2. Citrate => Isocitrate. Citrate <=> cis-Aconitate + H2O (R01325, EC 4.2.1.3). Catalysed by aconitate hydratase: LXD69_00070. Then: Isocitrate <=> cis-Aconitate + H2O (R01900, EC 4.2.1.3). Catalysed by aconitate hydratase: LXD69_00070. Alternatively: Citrate <=> Isocitrate (R01324, EC 4.2.1.3). Catalysed by aconitate hydratase: LXD69_00070.
3. Isocitrate => 2-Oxoglutarate. Isocitrate + NADP+ <=> Oxalosuccinate + NADPH + H+ (R01899, EC 1.1.1.42). Catalysed by isocitrate dehydrogenase: LXD69_16105. Then: Oxalosuccinate <=> 2-Oxoglutarate + CO2 (R00268, EC 1.1.1.42). Catalysed by isocitrate dehydrogenase: LXD69_16105. Alternatively: Isocitrate + NADP+ <=> 2-Oxoglutarate + CO2 + NADPH + H+ (R00267, EC 1.1.1.42). Catalysed by isocitrate dehydrogenase: LXD69_16105.

Reaction sequence 9:
1. L-Serine => O-Acetyl-L-serine. L-Serine + Acetyl-CoA <=> O-Acetyl-L-serine + CoA (R00586, EC 2.3.1.30). Catalysed by serine O-acetyltransferase: LXD69_03645.
2. O-Acetyl-L-serine + Hydrogen sulfide => L-Cysteine. O-Acetyl-L-serine + Hydrogen sulfide <=> L-Cysteine + Acetate (R00897, EC 2.5.1.47). Catalysed by cysteine synthase: cysK (LXD69_03640).

Reaction sequence 10 (genes listed for only part of it):
1. L-Aspartate => 4-Phospho-L-aspartate. Reaction R00480 (LXD69_03875, thrA), as in step 1 of reaction sequence 2.
2. 4-Phospho-L-aspartate => L-Aspartate 4-semialdehyde. Reaction R02291 (LXD69_03935), as in step 2 of reaction sequence 2.
3. L-Aspartate 4-semialdehyde => (2S,4S)-4-Hydroxy-2,3,4,5-tetrahydrodipicolinate. Reaction R10147 (LXD69_02005, dapA), as in step 3 of reaction sequence 2.
4. (2S,4S)-4-Hydroxy-2,3,4,5-tetrahydrodipicolinate => 2,3,4,5-Tetrahydrodipicolinate. Reaction R04198 (dapB), as in step 4 of reaction sequence 2. Alternatively: Reaction R04199 (dapB), as in step 4 of reaction sequence 2.
5. 2,3,4,5-Tetrahydrodipicolinate => N-Succinyl-2-L-amino-6-oxoheptanedioate. Succinyl-CoA + 2,3,4,5-Tetrahydrodipicolinate + H2O <=> CoA + N-Succinyl-2-L-amino-6-oxoheptanedioate (R04365, EC 2.3.1.117). Catalysed by 2,3,4,5-tetrahydropyridine-2,6-dicarboxylate N-succinyltransferase: LXD69_16710.
6. N-Succinyl-2-L-amino-6-oxoheptanedioate => N-Succinyl-LL-2,6-diaminoheptanedioate. N-Succinyl-LL-2,6-diaminoheptanedioate + 2-Oxoglutarate <=> N-Succinyl-2-L-amino-6-oxoheptanedioate + L-Glutamate (R04475, EC 2.6.1.17). Catalysed by acetylornithine/N-succinyldiaminopimelate aminotransferase: LXD69_12295, LXD69_16660.
7. N-Succinyl-LL-2,6-diaminoheptanedioate => LL-2,6-Diaminoheptanedioate. Reaction R02734. No gene is listed for this step.
8. LL-2,6-Diaminoheptanedioate => meso-2,6-Diaminoheptanedioate. Reaction R02735 (dapF), as in step 6 of reaction sequence 2.
9. meso-2,6-Diaminoheptanedioate => L-Lysine. Reaction R00451 (lysA), as in step 7 of reaction sequence 2.

Reaction sequence 11 (genes listed for only part of it):
1. L-Aspartate => 4-Phospho-L-aspartate. Reaction R00480 (LXD69_03875, thrA), as in step 1 of reaction sequence 2.
2. 4-Phospho-L-aspartate => L-Aspartate 4-semialdehyde. Reaction R02291 (LXD69_03935), as in step 2 of reaction sequence 2.
3. L-Aspartate 4-semialdehyde => L-Homoserine. Reaction R01773 (thrA), as in step 3 of reaction sequence 6. Alternatively: Reaction R01775 (thrA), as in step 3 of reaction sequence 6.
4. L-Homoserine => O-Succinyl-L-homoserine. Reaction R01777. No gene is listed for this step.
5. O-Succinyl-L-homoserine => L-Cystathionine. Reaction R03260. No gene is listed for this step.
6. From the product of step 3: L-Homoserine => O-Phospho-L-homoserine. Reaction R01771 (LXD69_16010), as in step 4 of reaction sequence 6.
7. O-Phospho-L-homoserine => L-Cystathionine. Reaction R13363. No gene is listed for this step.
8. L-Cystathionine => L-Homocysteine. L-Cystathionine + H2O <=> L-Homocysteine + Ammonia + Pyruvate (R01286, EC 4.4.1.13). Catalysed by cysteine-S-conjugate beta-lyase: LXD69_04415.
9. L-Homocysteine => L-Methionine. 5-Methyltetrahydrofolate + L-Homocysteine <=> Tetrahydrofolate + L-Methionine (R00946, EC 2.1.1.13). Catalysed by 5-methyltetrahydrofolate--homocysteine methyltransferase: metH (LXD69_03585). Alternatively: 5-Methyltetrahydropteroyltri-L-glutamate + L-Homocysteine <=> Tetrahydropteroyltri-L-glutamate + L-Methionine (R04405, EC 2.1.1.14). Catalysed by 5-methyltetrahydropteroyltriglutamate--homocysteine methyltransferase: metE (LXD69_03805).

Reaction sequence 12 (genes listed for only part of it):
1. L-Glutamate => N-Acetyl-L-glutamate. Reaction R00259. No gene is listed for this step.
2. N-Acetyl-L-glutamate => N-Acetyl-L-glutamate 5-phosphate. ATP + N-Acetyl-L-glutamate <=> ADP + N-Acetyl-L-glutamate 5-phosphate (R02649, EC 2.7.2.8). Catalysed by acetylglutamate kinase: argB (LXD69_16670).
3. N-Acetyl-L-glutamate 5-phosphate => N-Acetyl-L-glutamate 5-semialdehyde. N-Acetyl-L-glutamate 5-semialdehyde + Orthophosphate + NADP+ <=> N-Acetyl-L-glutamate 5-phosphate + NADPH + H+ (R03443, EC 1.2.1.38). Catalysed by N-acetyl-gamma-glutamyl-phosphate reductase: argC (LXD69_16655).
4. N-Acetyl-L-glutamate 5-semialdehyde => N-Acetylornithine. N-Acetylornithine + 2-Oxoglutarate <=> N-Acetyl-L-glutamate 5-semialdehyde + L-Glutamate (R02283, EC 2.6.1.11). Catalysed by acetylornithine/N-succinyldiaminopimelate aminotransferase: LXD69_12295, LXD69_16660.
5. N-Acetylornithine + Carbamoyl phosphate => N-Acetyl-L-citrulline. Reaction R07245. No gene is listed for this step.
6. N-Acetyl-L-citrulline => L-Citrulline. N-Acetyl-L-citrulline + H2O <=> Acetate + L-Citrulline (R09107, EC 3.5.1.16). Catalysed by acetylornithine deacetylase: LXD69_16675.
7. L-Citrulline + L-Aspartate => N-(L-Arginino)succinate. ATP + L-Citrulline + L-Aspartate <=> AMP + Diphosphate + N-(L-Arginino)succinate (R01954, EC 6.3.4.5). Catalysed by argininosuccinate synthase: LXD69_16650.
8. N-(L-Arginino)succinate => L-Arginine + Fumarate. N-(L-Arginino)succinate <=> Fumarate + L-Arginine (R01086, EC 4.3.2.1). Catalysed by argininosuccinate lyase: argH (LXD69_16680).

Reaction sequence 13 (genes listed for only part of it):
1. Phosphoenolpyruvate + D-Erythrose 4-phosphate => 2-Dehydro-3-deoxy-D-arabino-heptonate 7-phosphate. Reaction R01826. No gene is listed for this step.
2. 2-Dehydro-3-deoxy-D-arabino-heptonate 7-phosphate => 3-Dehydroquinate. 2-Dehydro-3-deoxy-D-arabino-heptonate 7-phosphate <=> 3-Dehydroquinate + Orthophosphate (R03083, EC 4.2.3.4). Catalysed by 3-dehydroquinate synthase: aroB (LXD69_14650).
3. 3-Dehydroquinate => 3-Dehydroshikimate. 3-Dehydroquinate <=> 3-Dehydroshikimate + H2O (R03084, EC 4.2.1.10). Catalysed by 3-dehydroquinate dehydratase II: aroQ (LXD69_09755).
4. 3-Dehydroshikimate => Shikimate. Reaction R02413. No gene is listed for this step.
5. Shikimate => Shikimate 3-phosphate. ATP + Shikimate <=> ADP + Shikimate 3-phosphate (R02412, EC 2.7.1.71). Catalysed by shikimate kinase: LXD69_10890.
6. Shikimate 3-phosphate => 5-O-(1-Carboxyvinyl)-3-phosphoshikimate. Phosphoenolpyruvate + Shikimate 3-phosphate <=> Orthophosphate + 5-O-(1-Carboxyvinyl)-3-phosphoshikimate (R03460, EC 2.5.1.19). Catalysed by 3-phosphoshikimate 1-carboxyvinyltransferase: aroA (LXD69_03510).
7. 5-O-(1-Carboxyvinyl)-3-phosphoshikimate => Chorismate. 5-O-(1-Carboxyvinyl)-3-phosphoshikimate <=> Chorismate + Orthophosphate (R01714, EC 4.2.3.5). Catalysed by chorismate synthase: aroC (LXD69_12665).

Reaction sequence 14:
1. Chorismate <=> Prephenate (R01715, EC 5.4.99.5). Catalysed by chorismate mutase: LXD69_03550.
2. Prephenate => Phenylpyruvate. Prephenate <=> Phenylpyruvate + H2O + CO2 (R01373, EC 4.2.1.51). Catalysed by prephenate dehydratase: LXD69_03565.
3. Phenylpyruvate => L-Phenylalanine. L-Phenylalanine + 2-Oxoglutarate <=> Phenylpyruvate + L-Glutamate (R00694, EC 2.6.1.1, 2.6.1.9). Catalysed by aspartate aminotransferase: LXD69_02530, LXD69_16790; histidinol-phosphate aminotransferase: hisC.

Reaction sequence 15:
1. Chorismate => Prephenate. Reaction R01715 (LXD69_03550), as in step 1 of reaction sequence 14.
2. Prephenate => 3-(4-Hydroxyphenyl)pyruvate. Prephenate + NAD+ <=> 3-(4-Hydroxyphenyl)pyruvate + CO2 + NADH + H+ (R01728, EC 1.3.1.12). Catalysed by prephenate dehydrogenase: LXD69_03555.
3. 3-(4-Hydroxyphenyl)pyruvate => L-Tyrosine. L-Tyrosine + 2-Oxoglutarate <=> 3-(4-Hydroxyphenyl)pyruvate + L-Glutamate (R00734, EC 2.6.1.1, 2.6.1.9). Catalysed by aspartate aminotransferase: LXD69_02530, LXD69_16790; histidinol-phosphate aminotransferase: hisC.

Reaction sequence 16 (genes listed for only part of it):
1. Pyruvate => (R)-2-Methylmalate. Reaction R07399. No gene is listed for this step.
2. (R)-2-Methylmalate => 2-Methylmaleate. (R)-2-Methylmalate <=> 2-Methylmaleate + H2O (R03896, EC 4.2.1.35). Catalysed by 3-isopropylmalate/(R)-2-methylmalate dehydratase large subunit: leuC (LXD69_08855); 3-isopropylmalate/(R)-2-methylmalate dehydratase small subunit: leuD (LXD69_08860).
3. 2-Methylmaleate => D-erythro-3-Methylmalate. 2-Methylmaleate + H2O <=> D-erythro-3-Methylmalate (R03898, EC 4.2.1.35). Catalysed by 3-isopropylmalate/(R)-2-methylmalate dehydratase large subunit: leuC; 3-isopropylmalate/(R)-2-methylmalate dehydratase small subunit: leuD.
4. D-erythro-3-Methylmalate => 2-Oxobutanoate. 2-Oxobutanoate + CO2 + NADH + H+ <=> D-erythro-3-Methylmalate + NAD+ (R00994, EC 1.1.1.85). Catalysed by 3-isopropylmalate dehydrogenase: leuB (LXD69_08865).

Reaction sequence 17 (genes listed for only part of it):
1. 3-Phospho-D-glycerate <=> 3-Phosphonooxypyruvate. 3-Phospho-D-glycerate + NAD+ <=> 3-Phosphonooxypyruvate + NADH + H+ (R01513, EC 1.1.1.95). Catalysed by D-3-phosphoglycerate dehydrogenase / 2-oxoglutarate reductase: LXD69_17485.
2. 3-Phosphonooxypyruvate <=> O-Phospho-L-serine. O-Phospho-L-serine + 2-Oxoglutarate <=> 3-Phosphonooxypyruvate + L-Glutamate (R04173, EC 2.6.1.52). Catalysed by phosphoserine aminotransferase: serC (LXD69_17480).
3. O-Phospho-L-serine => L-Serine. Reaction R00582. No gene is listed for this step.

Reaction sequence 18 (genes listed for only part of it):
1. D-Ribulose 5-phosphate + Formaldehyde <=> D-arabino-Hex-3-ulose 6-phosphate. Reaction R05338. No gene is listed for this step.
2. D-arabino-Hex-3-ulose 6-phosphate <=> D-Fructose 6-phosphate. Reaction R05339. No gene is listed for this step.
3. D-Fructose 6-phosphate <=> D-Fructose 1,6-bisphosphate. ATP + D-Fructose 6-phosphate <=> ADP + D-Fructose 1,6-bisphosphate (R00756, EC 2.7.1.11). Catalysed by 6-phosphofructokinase 1: pfkA (LXD69_12560).
4. D-Fructose 1,6-bisphosphate <=> D-Glyceraldehyde 3-phosphate. D-Fructose 1,6-bisphosphate <=> Glycerone phosphate + D-Glyceraldehyde 3-phosphate (R01068, EC 4.1.2.13). Catalysed by fructose-bisphosphate aldolase, class II: fbaA (LXD69_08015).

Further reactions:
  L-Threonine => 2-Oxobutanoate. L-Threonine <=> 2-Oxobutanoate + Ammonia (R00996, EC 4.3.1.19). Catalysed by threonine dehydratase: ilvA (LXD69_08975).
  L-Methionine => S-Adenosyl-L-methionine. Orthophosphate + Diphosphate + S-Adenosyl-L-methionine <=> ATP + L-Methionine + H2O (R00177, EC 2.5.1.6). Catalysed by S-adenosylmethionine synthetase: metK (LXD69_03660).
  N-Acetylornithine => L-Ornithine. N-Acetylornithine + H2O <=> Acetate + L-Ornithine (R00669, EC 3.5.1.16). Catalysed by acetylornithine deacetylase: LXD69_16675.
  (S)-1-Pyrroline-5-carboxylate => L-Proline. L-Proline + NADP+ <=> (S)-1-Pyrroline-5-carboxylate + NADPH + H+ (R01251, EC 1.5.1.2). Catalysed by pyrroline-5-carboxylate reductase: proC (LXD69_12175).
  L-Arogenate => L-Phenylalanine. L-Arogenate <=> L-Phenylalanine + H2O + CO2 (R00691, EC 4.2.1.51). Catalysed by prephenate dehydratase: LXD69_03565.
  L-Serine + L-Homocysteine => L-Cystathionine. L-Serine + L-Homocysteine <=> L-Cystathionine + H2O (R01290, EC 4.2.1.22). Catalysed by cystathionine beta-synthase: LXD69_09180, LXD69_10340.
  D-Ribose 5-phosphate => 5-Phospho-alpha-D-ribose 1-diphosphate. ATP + D-Ribose 5-phosphate <=> AMP + 5-Phospho-alpha-D-ribose 1-diphosphate (R01049, EC 2.7.6.1). Catalysed by ribose-phosphate pyrophosphokinase: LXD69_04150, prs (LXD69_04565).
  Pyruvate => Oxaloacetate. ATP + Pyruvate + HCO3- <=> ADP + Orthophosphate + Oxaloacetate (R00344, EC 6.4.1.1). Catalysed by pyruvate carboxylase subunit A: accC (LXD69_17695).
  3-Methyl-2-oxobutanoic acid => alpha-Isopropylmalate. alpha-Isopropylmalate + CoA <=> Acetyl-CoA + 3-Methyl-2-oxobutanoic acid + H2O (R01213, EC 2.3.3.13). Catalysed by 2-isopropylmalate synthase: LXD69_08850.
  alpha-Isopropylmalate => (2R,3S)-3-Isopropylmalate. (2R,3S)-3-Isopropylmalate <=> alpha-Isopropylmalate (R10170, EC 4.2.1.33). Catalysed by 3-isopropylmalate/(R)-2-methylmalate dehydratase large subunit: leuC; 3-isopropylmalate/(R)-2-methylmalate dehydratase small subunit: leuD.
  (2R,3S)-3-Isopropylmalate => 4-Methyl-2-oxopentanoate. (2R,3S)-3-Isopropylmalate + NAD+ <=> 4-Methyl-2-oxopentanoate + CO2 + NADH + H+ (R10052, EC 1.1.1.85). Catalysed by 3-isopropylmalate dehydrogenase: leuB.
  L-Aspartate <=> Oxaloacetate. L-Aspartate + 2-Oxoglutarate <=> Oxaloacetate + L-Glutamate (R00355, EC 2.6.1.1). Catalysed by aspartate aminotransferase: LXD69_02530, LXD69_16790.
  L-Aspartate => L-Asparagine. ATP + L-Aspartate + L-Glutamine + H2O <=> AMP + Diphosphate + L-Asparagine + L-Glutamate (R00578, EC 6.3.5.4). Catalysed by asparagine synthase (glutamine-hydrolysing): asnB (LXD69_12045).
  L-Glutamate => L-Glutamine. ATP + L-Glutamate + Ammonia <=> ADP + Orthophosphate + L-Glutamine (R00253, EC 6.3.1.2). Catalysed by glutamine synthetase: LXD69_12105.
  L-Threonine <=> Glycine. L-Threonine <=> Glycine + Acetaldehyde (R00751, EC 4.1.2.48). Catalysed by threonine aldolase: LXD69_16825.
  Glycine <=> L-Serine. 5,10-Methylenetetrahydrofolate + Glycine + H2O <=> Tetrahydrofolate + L-Serine (R00945, EC 2.1.2.1). Catalysed by glycine hydroxymethyltransferase: LXD69_13560.
  L-Serine => Pyruvate. L-Serine <=> Pyruvate + Ammonia (R00220, EC 4.3.1.17, 4.3.1.19). Catalysed by L-serine dehydratase: LXD69_15220; threonine dehydratase: ilvA.
  (S)-1-Pyrroline-5-carboxylate => L-Proline. L-Proline + NAD+ <=> (S)-1-Pyrroline-5-carboxylate + NADH + H+ (R01248, EC 1.5.1.2). Catalysed by pyrroline-5-carboxylate reductase: proC.
  O-Phospho-L-serine => L-Cysteine. O-Phospho-L-serine + Hydrogen sulfide <=> L-Cysteine + Orthophosphate (R07274, EC 2.5.1.47). Catalysed by cysteine synthase: cysK.
  L-Phenylalanine => L-Tyrosine. Tetrahydrobiopterin + L-Phenylalanine + Oxygen <=> Dihydrobiopterin + L-Tyrosine + H2O (R01795, EC 1.14.16.1). Catalysed by phenylalanine-4-hydroxylase: LXD69_08940.
  L-Histidinol => L-Histidine. L-Histidinol + 2 NAD+ + H2O <=> L-Histidine + 2 NADH + 2 H+ (R01158, EC 1.1.1.23). Catalysed by histidinol dehydrogenase: hisD.
  L-Leucine <=> 4-Methyl-2-oxopentanoate. L-Leucine + 2-Oxoglutarate <=> 4-Methyl-2-oxopentanoate + L-Glutamate (R01090, EC 2.6.1.42). Catalysed by branched-chain amino acid aminotransferase: LXD69_09000, LXD69_09695, LXD69_12830.

The pathway described above: Biosynthesis of amino acids - Flavobacterium sediminilitoris
KEGG pathway fsd01230
Class: Pathway map

This map presents a modular architecture of the biosynthesis pathways of twenty amino acids, which may be viewed as consisting of the core part and its extensions. The core part is the KEGG module for conversion of three-carbon compounds from glyceraldehyde-3P to pyruvate, together with the pathways around serine and glycine. This KEGG module is the most conserved one in the KEGG MODULE database and is found in almost all the completely sequenced genomes. The extensions are the pathways containing the reaction modules RM001, RM033, RM032, and RM002 for biosynthesis of branched-chain amino acids (left) and basic amino acids (bottom), and the pathways for biosynthesis of histidine and aromatic amino acids (top right). It is interesting to note that the so-called essential amino acids that cannot be synthesized in human and other organisms generally appear in these extensions. Furthermore, the bottom extension of basic amino acids appears to be most divergent containing multiple pathways for lysine biosynthesis and multiple gene sets for arginine biosynthesis.

Modules complete in this genome:
  Lysine biosynthesis, DAP aminotransferase pathway, aspartate => lysine (M00527)
  Valine/isoleucine biosynthesis, pyruvate => valine / 2-oxobutanoate => isoleucine (M00019)
  Cysteine biosynthesis, serine => cysteine (M00021)
  Tryptophan biosynthesis, chorismate => tryptophan (M00023)
  Histidine biosynthesis, PRPP => histidine (M00026)
  Citrate cycle, first carbon oxidation, oxaloacetate => 2-oxoglutarate (M00010)
  Glycolysis, core module involving three-carbon compounds (M00002)
  PRPP biosynthesis, ribose-5P => PRPP (M00005)
  Pentose phosphate pathway, non-oxidative phase, fructose-6P => ribose-5P (M00007)
  Threonine biosynthesis, aspartate => homoserine => threonine (M00018)
  Isoleucine biosynthesis, threonine => 2-oxobutanoate => isoleucine (M00570)
  Leucine biosynthesis, 2-oxoisovalerate => 2-oxoisocaproate (M00432)
